Model Exported from COBRA Toolbox (hongzhonglu/yeast_GEM_multi_omics_analysis): Transport [c, p]
Organism: Saccharomyces cerevisiae S288C
30 reactions and 3 genes.

1. ADP/ATP transporter
   ADP (s_0399) + ATP (s_0434) + H+ (s_0801) -> ADP (s_0394) + ATP (s_0439) + H+ (s_0794)  (cytoplasm)
   Genes: ANT1 [YPR128C]

2. AMP/ATP transporter
   AMP (s_0426) + ATP (s_0434) + H+ (s_0801) -> AMP (s_0423) + ATP (s_0439) + H+ (s_0794)  (cytoplasm)
   Genes: ANT1 [YPR128C]

3. 4-hydroxy-2-oxoglutarate transport
   4-hydroxy-2-oxoglutarate (s_0282) <-> 4-hydroxy-2-oxoglutarate (s_0284)  (cytoplasm)

4. acetylcarnitine transport
   O-acetylcarnitine (s_1237) -> O-acetylcarnitine (s_1235)  (cytoplasm)

5. AKG transporter, peroxisome
   2-oxoglutarate (s_0180) <-> 2-oxoglutarate (s_0184)  (cytoplasm)

6. aspartate-glutamate transporter
   L-aspartate (s_0973) + L-glutamate (s_0995) <-> L-aspartate (s_0976) + L-glutamate (s_0991)  (cytoplasm)

7. carnitine transport
   (R)-carnitine (s_0021) -> (R)-carnitine (s_0024)  (cytoplasm)

8. carnitine-acetylcarnitine carrier
   (R)-carnitine (s_0021) + O-acetylcarnitine (s_1237) -> (R)-carnitine (s_0024) + O-acetylcarnitine (s_1235)  (cytoplasm)

9. CO2 transport
   CO2 (s_0456) <-> CO2 (s_0462)  (cytoplasm)

10. coenzyme A transport
   CoA (s_0534) <-> CoA (s_0529)  (cytoplasm)

11. diphosphate transport
   diphosphate (s_0633) <-> diphosphate (s_0638)  (cytoplasm)

12. fatty acid transport
   palmitate (s_1286) <-> palmitate (s_1291)  (cytoplasm)
   Genes: PXA2 [YKL188C] and PXA1 [YPL147W]

13. fatty acid transport
   octanoate (s_1248) <-> octanoate (s_1253)  (cytoplasm)

14. glyoxylate transport
   glyoxylate (s_0779) <-> glyoxylate (s_0781)  (cytoplasm)

15. H+ diffusion
   H+ (s_0794) <-> H+ (s_0801)  (cytoplasm)

16. L-erythro-4-hydroxyglutamate transport
   erythro-4-hydroxy-L-glutamic acid (s_0677) <-> erythro-4-hydroxy-L-glutamic acid (s_0679)  (cytoplasm)

17. NMN transport
   NMN (s_1224) <-> NMN (s_1228)  (cytoplasm)

18. O2 transport
   oxygen (s_1275) <-> oxygen (s_1279)  (cytoplasm)

19. oxidized thioredoxin transport
   TRX1 disulphide (s_1620) <-> TRX1 disulphide (s_1623)  (cytoplasm)

20. reduced thioredoxin transport
   TRX1 (s_1616) <-> TRX1 (s_1619)  (cytoplasm)

21. tyrosine transport
   L-tyrosine (s_1051) <-> L-tyrosine (s_1054)  (cytoplasm)

22. water diffusion
   H2O (s_0803) <-> H2O (s_0809)  (cytoplasm)

23. fatty acyl-CoA transport via ABC system (C26:0)
   ATP + H2O + hexacosanoyl-CoA -> ADP + H+ + hexacosanoyl-CoA + phosphate  (cytoplasm)
   Genes: PXA2 [YKL188C] and PXA1 [YPL147W]

24. butyrate (n-C4:0) transport, cytoplasm-peroxisome
   butyrate (s_2828) <-> butyrate (s_2882)  (cytoplasm)

25. hexanoate (n-C6:0) transport, cytoplasm-peroxisome
   hexanoate (s_2829) <-> hexanoate (s_2883)  (cytoplasm)

26. 3-(4-hydroxyphenyl)pyruvate transport
   3-(4-hydroxyphenyl)pyruvate (s_0204) + H+ (s_0794) <-> 3-(4-hydroxyphenyl)pyruvate (s_0206) + H+ (s_0801)  (cytoplasm)

27. propionate transport, cytosol
   propionate (s_4251) <-> propionate (s_4250)  (cytoplasm)
   Note: added for FA ester pathways (PR #190)

28. citrate/isocitrate antiport
   citrate (s_0522) + isocitrate (s_0942) <-> citrate (s_0525) + isocitrate (s_0940)  (cytoplasm)

29. citrate/malate antiport
   (S)-malate (s_0066) + citrate (s_0525) <-> (S)-malate (s_0069) + citrate (s_0522)  (cytoplasm)

30. malate/oxaloacetate shuttle
   (S)-malate (s_0069) + oxaloacetate (s_1271) <-> (S)-malate (s_0066) + oxaloacetate (s_1274)  (cytoplasm)

Genes: ANT1, PXA2, PXA1